Mada106 (Talon-Jost/SynCom): 1,2-propanediol biosynthesis from lactate (engineered)
Organism: an organism or community that the file does not name
3 reactions and 3 genes.

reaction | equation | compartment | EC | gene rule | PMID
rxn01617_c0: Propane-1,2-diol:NADP+ oxidoreductase | NADP + 1,2-Propanediol <-> H+ + NADPH + L-Lactaldehyde | cytosol | 1.1.1.55 | gnl_DSMZ_unitig_0_quiver_consensus_3111295_3110267 | -
rxn15345_c0: Propane-1,2-diol:NAD+ 1-oxidoreductase | NADP + (2S)-propane-1,2-diol <-> H+ + NADPH + L-Lactaldehyde | cytosol | 1.1.1.55 | gnl_DSMZ_unitig_0_quiver_consensus_3015558_3014731 or gnl_DSMZ_unitig_0_quiver_consensus_3111295_3110267 or gnl_DSMZ_unitig_0_quiver_consensus_3145534_3146394 | -
rxn01879_c0: Propane-1,2-diol:NAD+ 1-oxidoreductase | NADP + 1,2-Propanediol <-> H+ + NADPH + Lactaldehyde | cytosol | 1.1.1.55 | gnl_DSMZ_unitig_0_quiver_consensus_3015558_3014731 or gnl_DSMZ_unitig_0_quiver_consensus_3111295_3110267 or gnl_DSMZ_unitig_0_quiver_consensus_3145534_3146394 | -

Genes: gnl_DSMZ_unitig_0_quiver_consensus_3111295_3110267, gnl_DSMZ_unitig_0_quiver_consensus_3015558_3014731, gnl_DSMZ_unitig_0_quiver_consensus_3145534_3146394